iATCC19606 (hzauzqy/Exogenous-Nutrients): Galactose metabolism
Organism: an organism or community that the file does not name
3 reactions and 6 genes.

- alpha-D-Glucose 6-phosphate ⇌ D-Glucose 1-phosphate in the cytoplasm. alpha-D-Glucose 1-phosphate 1,6-phosphomutase (EC 5.4.2.2, 5.4.2.5), encoded by COBRAProtein238 or COBRAProtein239.
- D-Glucose 1-phosphate + UTP → UDP-glucose + Diphosphate in the cytoplasm. UTP:alpha-D-glucose-1-phosphate uridylyltransferase (EC 2.7.7.9, 2.7.7.64), encoded by COBRAProtein101.
- UDP-glucose ⇌ UDP-alpha-D-galactose in the cytoplasm. UDP-glucose 4-epimerase (EC 5.1.3.2), encoded by COBRAProtein237 or COBRAProtein236 or COBRAProtein235.